One subsystem of EMBL GEMs Pseudoglutamicibacter albus DNF00011, a genome-scale metabolic model of Pseudoglutamicibacter albus DNF00011: 85 reactions and 21 genes.
The model file names no subsystems; reactions are grouped by the subsystem or pathway that their identifiers have in BiGG, VMH, KEGG or MetaCyc, so a group may be only a fragment of its pathway.

1. 1,2 diacylglycerol transport via flipping (periplasm to cytoplasm, n-C12:0)
   1,2-Diacyl-sn-glycerol (didodecanoyl, n-C12:0) [periplasm] -> 1,2-Diacyl-sn-glycerol (didodecanoyl, n-C12:0) [cytosol]

2. 1,2 diacylglycerol transport via flipping (periplasm to cytoplasm, n-C14:0)
   1,2-Diacyl-sn-glycerol (ditetradecanoyl, n-C14:0) [periplasm] -> 1,2-Diacyl-sn-glycerol (ditetradecanoyl, n-C14:0) [cytosol]

3. 1,2 diacylglycerol transport via flipping (periplasm to cytoplasm, n-C14:1)
   1,2-Diacyl-sn-glycerol (ditetradec-7-enoyl, n-C14:1) [periplasm] -> 1,2-Diacyl-sn-glycerol (ditetradec-7-enoyl, n-C14:1) [cytosol]

4. 1,2 diacylglycerol transport via flipping (periplasm to cytoplasm, n-C16:0)
   1,2-Diacyl-sn-glycerol (dihexadecanoyl, n-C16:0) [periplasm] -> 1,2-Diacyl-sn-glycerol (dihexadecanoyl, n-C16:0) [cytosol]

5. 1,2 diacylglycerol transport via flipping (periplasm to cytoplasm, n-C16:1)
   1,2-Diacyl-sn-glycerol (dihexadec-9-enoyl, n-C16:1) [periplasm] -> 1,2-Diacyl-sn-glycerol (dihexadec-9-enoyl, n-C16:1) [cytosol]

6. 1,2 diacylglycerol transport via flipping (periplasm to cytoplasm, n-C18:0)
   1,2-Diacyl-sn-glycerol (dioctadecanoyl, n-C18:0) [periplasm] -> 1,2-Diacyl-sn-glycerol (dioctadecanoyl, n-C18:0) [cytosol]

7. 1,2 diacylglycerol transport via flipping (periplasm to cytoplasm, n-C18:1)
   1,2-Diacyl-sn-glycerol (dioctadec-11-enoyl, n-C18:1) [periplasm] -> 1,2-Diacyl-sn-glycerol (dioctadec-11-enoyl, n-C18:1) [cytosol]

8. 2-Acyl-sn-glycero-3-phosphatidate (n-C12:0) transporter via facilitated diffusion (periplasm)
   2-dodecanoyl-sn-glycerol 3-phosphate [periplasm] -> 2-dodecanoyl-sn-glycerol 3-phosphate [cytosol]

9. 2-Acyl-sn-glycero-3-phosphatidate (n-C14:0) transporter via facilitated diffusion (periplasm)
   2-tetradecanoyl-sn-glycerol 3-phosphate [periplasm] -> 2-tetradecanoyl-sn-glycerol 3-phosphate [cytosol]

10. 2-Acyl-sn-glycero-3-phosphatidate (n-C14:1) transporter via facilitated diffusion (periplasm)
   2-tetradec-7-enoyl-sn-glycerol 3-phosphate [periplasm] -> 2-tetradec-7-enoyl-sn-glycerol 3-phosphate [cytosol]

11. 2-Acyl-sn-glycero-3-phosphatidate (n-C16:1) transporter via facilitated diffusion (periplasm)
   2-hexadec-9-enoyl-sn-glycerol 3-phosphate [periplasm] -> 2-hexadec-9-enoyl-sn-glycerol 3-phosphate [cytosol]

12. 2-Acyl-sn-glycero-3-phosphatidate (n-C18:0) transporter via facilitated diffusion (periplasm)
   2-octadecanoyl-sn-glycerol 3-phosphate [periplasm] -> 2-octadecanoyl-sn-glycerol 3-phosphate [cytosol]

13. 2-Acyl-sn-glycero-3-phosphatidate (n-C18:1) transporter via facilitated diffusion (periplasm)
   2-octadec-11-enoyl-sn-glycerol 3-phosphate [periplasm] -> 2-octadec-11-enoyl-sn-glycerol 3-phosphate [cytosol]

14. 2-Acyl-sn-glycero-3-phosphoethanolamine (n-C12:0) transporter via facilitated diffusion (periplasm)
   2-Acyl-sn-glycero-3-phosphoethanolamine (n-C12:0) [periplasm] -> 2-Acyl-sn-glycero-3-phosphoethanolamine (n-C12:0) [cytosol]

15. 2-Acyl-sn-glycero-3-phosphoethanolamine (n-C14:0) transporter via facilitated diffusion (periplasm)
   2-Acyl-sn-glycero-3-phosphoethanolamine (n-C14:0) [periplasm] -> 2-Acyl-sn-glycero-3-phosphoethanolamine (n-C14:0) [cytosol]

16. 2-Acyl-sn-glycero-3-phosphoethanolamine (n-C14:1) transporter via facilitated diffusion (periplasm)
   2-Acyl-sn-glycero-3-phosphoethanolamine (n-C14:1) [periplasm] -> 2-Acyl-sn-glycero-3-phosphoethanolamine (n-C14:1) [cytosol]

17. 2-Acyl-sn-glycero-3-phosphoethanolamine (n-C16:0) transporter via facilitated diffusion (periplasm)
   2-Acyl-sn-glycero-3-phosphoethanolamine (n-C16:0) [periplasm] -> 2-Acyl-sn-glycero-3-phosphoethanolamine (n-C16:0) [cytosol]

18. 2-Acyl-sn-glycero-3-phosphoethanolamine (n-C16:1) transporter via facilitated diffusion (periplasm)
   2-Acyl-sn-glycero-3-phosphoethanolamine (n-C16:1) [periplasm] -> 2-Acyl-sn-glycero-3-phosphoethanolamine (n-C16:1) [cytosol]

19. 2-Acyl-sn-glycero-3-phosphoethanolamine (n-C18:0) transporter via facilitated diffusion (periplasm)
   2-Acyl-sn-glycero-3-phosphoethanolamine (n-C18:0) [periplasm] -> 2-Acyl-sn-glycero-3-phosphoethanolamine (n-C18:0) [cytosol]

20. 2-Acyl-sn-glycero-3-phosphoethanolamine (n-C18:1) transporter via facilitated diffusion (periplasm)
   2-Acyl-sn-glycero-3-phosphoethanolamine (n-C18:1) [periplasm] -> 2-Acyl-sn-glycero-3-phosphoethanolamine (n-C18:1) [cytosol]

21. 2-Acyl-sn-glycero-3-phosphoglycerol (n-C12:0) transporter via facilitated diffusion (periplasm)
   2-Acyl-sn-glycero-3-phosphoglycerol (n-C12:0) [periplasm] -> 2-Acyl-sn-glycero-3-phosphoglycerol (n-C12:0) [cytosol]

22. 2-Acyl-sn-glycero-3-phosphoglycerol (n-C14:0) transporter via facilitated diffusion (periplasm)
   2-Acyl-sn-glycero-3-phosphoglycerol (n-C14:0) [periplasm] -> 2-Acyl-sn-glycero-3-phosphoglycerol (n-C14:0) [cytosol]

23. 2-Acyl-sn-glycero-3-phosphoglycerol (n-C16:0) transporter via facilitated diffusion (periplasm)
   2-Acyl-sn-glycero-3-phosphoglycerol (n-C16:0) [periplasm] -> 2-Acyl-sn-glycero-3-phosphoglycerol (n-C16:0) [cytosol]

24. 2-Acyl-sn-glycero-3-phosphoglycerol (n-C18:0) transporter via facilitated diffusion (periplasm)
   2-Acyl-sn-glycero-3-phosphoglycerol (n-C18:0) [periplasm] -> 2-Acyl-sn-glycero-3-phosphoglycerol (n-C18:0) [cytosol]

25. 2-Acyl-sn-glycero-3-phosphoglycerol (n-C18:1) transporter via facilitated diffusion (periplasm)
   2-Acyl-sn-glycero-3-phosphoglycerol (n-C18:1) [periplasm] -> 2-Acyl-sn-glycero-3-phosphoglycerol (n-C18:1) [cytosol]

26. 4 hydroxyphenylacetate transport in via proton symport periplasm
   H+ [periplasm] + 4-Hydroxyphenylacetate [periplasm] -> H+ [cytosol] + 4-Hydroxyphenylacetate [cytosol]
   Genes: WP_084590354.1

27. 4-hydroxy-L-threonine transport
   H+ [periplasm] + 4-Hydroxy-L-threonine [periplasm] <-> 4-Hydroxy-L-threonine [cytosol] + H+ [cytosol]

28. Acetoacetate transport via proton symport  (periplasm)
   Acetoacetate [periplasm] + H+ [periplasm] <-> Acetoacetate [cytosol] + H+ [cytosol]
   Genes: WP_052048541.1

29. L-arginine transport via ABC system (periplasm), EC 3.6.3.21
   ATP [cytosol] + H2O [cytosol] + L-Arginine [periplasm] -> ADP [cytosol] + L-Arginine [cytosol] + H+ [cytosol] + Phosphate [cytosol]
   Genes: WP_052048423.1 and WP_084590526.1

30. Butyrate transport via proton symport, reversible (periplasm)
   Butyrate (n-C4:0) [periplasm] + H+ [periplasm] <-> Butyrate (n-C4:0) [cytosol] + H+ [cytosol]
   Genes: WP_052048541.1

31. Calcium transport via ABC system (periplasm), EC 3.6.3.8
   ATP [cytosol] + H2O [cytosol] + Calcium [periplasm] -> ADP [cytosol] + Calcium [cytosol] + H+ [cytosol] + Phosphate [cytosol]

32. Choline transport via proton symport (periplasm)
   Choline [periplasm] + H+ [periplasm] -> Choline [cytosol] + H+ [cytosol]
   Genes: WP_052048496.1

33. L-carnitine outward transport (H+ antiport)
   L-Carnitine [periplasm] + H+ [periplasm] <-> L-Carnitine [cytosol] + H+ [cytosol]
   Genes: WP_084590397.1

34. Copper transport via ABC system (periplasm), EC 3.6.3.4
   ATP [cytosol] + H2O [cytosol] + Cu2+ [periplasm] -> ADP [cytosol] + Cu2+ [cytosol] + H+ [cytosol] + Phosphate [cytosol]
   Genes: WP_035755056.1 and WP_052048237.1 and WP_052048521.1

35. D-alanine transport in via proton symport (periplasm)
   D-Alanine [periplasm] + H+ [periplasm] -> D-Alanine [cytosol] + H+ [cytosol]

36. Iron (III) transport via ABC system (GTP) (periplasm)
   GTP [cytosol] + H2O [cytosol] + Fe3+ [periplasm] -> Fe3+ [cytosol] + GDP [cytosol] + H+ [cytosol] + Phosphate [cytosol]
   Genes: WP_084590474.1

37. Sn-glycerol-3-phosphoethanolamine transport via ABC system (periplasm)
   ATP [cytosol] + H2O [cytosol] + Sn-Glycero-3-phosphoethanolamine [periplasm] -> ADP [cytosol] + Sn-Glycero-3-phosphoethanolamine [cytosol] + H+ [cytosol] + Phosphate [cytosol]

38. L-glutamine transport via ABC system (periplasm), EC 3.6.3.21
   ATP [cytosol] + H2O [cytosol] + L-Glutamine [periplasm] -> ADP [cytosol] + L-Glutamine [cytosol] + H+ [cytosol] + Phosphate [cytosol]
   Genes: WP_052048423.1 and WP_084590526.1

39. Glycerol transport via channel (periplasm)
   Glycerol [cytosol] <-> Glycerol [periplasm]
   Genes: none (spontaneous)

40. H2O transport via diffusion (periplasm)
   H2O [periplasm] <-> H2O [cytosol]
   Genes: none (spontaneous)

41. Hexanoate transport via proton symport, reversible (periplasm)
   H+ [periplasm] + Hexanoate (n-C6:0) [periplasm] <-> H+ [cytosol] + Hexanoate (n-C6:0) [cytosol]
   Genes: WP_052048541.1

42. L-histidine transport via ABC system (periplasm), EC 3.6.3.21
   ATP [cytosol] + H2O [cytosol] + L-Histidine [periplasm] -> ADP [cytosol] + H+ [cytosol] + L-Histidine [cytosol] + Phosphate [cytosol]
   Genes: WP_052048423.1 and WP_084590526.1

43. 3-(3-hydroxyphenyl)propionate transport via proton symport, reversible (periplasm)
   3-(3-hydroxy-phenyl)propionate [periplasm] + H+ [periplasm] <-> 3-(3-hydroxy-phenyl)propionate [cytosol] + H+ [cytosol]
   Genes: WP_070491741.1

44. Phosphatidate transport via ABC system (n-C12:0, periplasm)
   ATP [cytosol] + H2O [cytosol] + 1,2-didodecanoyl-sn-glycerol 3-phosphate [cytosol] -> ADP [cytosol] + H+ [cytosol] + Phosphate [cytosol] + 1,2-didodecanoyl-sn-glycerol 3-phosphate [periplasm]
   Genes: WP_035756834.1

45. Phosphatidate transport via ABC system (n-C14:0, periplasm)
   ATP [cytosol] + H2O [cytosol] + 1,2-ditetradecanoyl-sn-glycerol 3-phosphate [cytosol] -> ADP [cytosol] + H+ [cytosol] + Phosphate [cytosol] + 1,2-ditetradecanoyl-sn-glycerol 3-phosphate [periplasm]
   Genes: WP_035756834.1

46. Phosphatidate transport via ABC system (n-C14:1, periplasm)
   ATP [cytosol] + H2O [cytosol] + 1,2-ditetradec-7-enoyl-sn-glycerol 3-phosphate [cytosol] -> ADP [cytosol] + H+ [cytosol] + Phosphate [cytosol] + 1,2-ditetradec-7-enoyl-sn-glycerol 3-phosphate [periplasm]
   Genes: WP_035756834.1

47. Phosphatidate transport via ABC system (n-C16:0, periplasm)
   ATP [cytosol] + H2O [cytosol] + 1,2-dihexadecanoyl-sn-glycerol 3-phosphate [cytosol] -> ADP [cytosol] + H+ [cytosol] + Phosphate [cytosol] + 1,2-dihexadecanoyl-sn-glycerol 3-phosphate [periplasm]
   Genes: WP_035756834.1

48. Phosphatidate transport via ABC system (n-C16:1, periplasm)
   ATP [cytosol] + H2O [cytosol] + 1,2-dihexadec-9-enoyl-sn-glycerol 3-phosphate [cytosol] -> ADP [cytosol] + H+ [cytosol] + Phosphate [cytosol] + 1,2-dihexadec-9-enoyl-sn-glycerol 3-phosphate [periplasm]
   Genes: WP_035756834.1

49. Phosphatidate transport via ABC system (n-C18:0, periplasm)
   ATP [cytosol] + H2O [cytosol] + 1,2-dioctadecanoyl-sn-glycerol 3-phosphate [cytosol] -> ADP [cytosol] + H+ [cytosol] + Phosphate [cytosol] + 1,2-dioctadecanoyl-sn-glycerol 3-phosphate [periplasm]
   Genes: WP_035756834.1

50. Phosphatidate transport via ABC system (n-C18:1, periplasm)
   ATP [cytosol] + H2O [cytosol] + 1,2-dioctadec-11-enoyl-sn-glycerol 3-phosphate [cytosol] -> ADP [cytosol] + H+ [cytosol] + Phosphate [cytosol] + 1,2-dioctadec-11-enoyl-sn-glycerol 3-phosphate [periplasm]
   Genes: WP_035756834.1

51. Phosphatidylethanolamine transport via ABC system (n-C12:0, periplasm)
   ATP [cytosol] + H2O [cytosol] + Phosphatidylethanolamine (didodecanoyl, n-C12:0) [cytosol] -> ADP [cytosol] + H+ [cytosol] + Phosphate [cytosol] + Phosphatidylethanolamine (didodecanoyl, n-C12:0) [periplasm]
   Genes: WP_035756834.1

52. Phosphatidylethanolamine transport via ABC system (n-C14:0, periplasm)
   ATP [cytosol] + H2O [cytosol] + Phosphatidylethanolamine (ditetradecanoyl, n-C14:0) [cytosol] -> ADP [cytosol] + H+ [cytosol] + Phosphate [cytosol] + Phosphatidylethanolamine (ditetradecanoyl, n-C14:0) [periplasm]
   Genes: WP_035756834.1

53. Phosphatidylethanolamine transport via ABC system (n-C14:1, periplasm)
   ATP [cytosol] + H2O [cytosol] + Phosphatidylethanolamine (ditetradec-7-enoyl, n-C14:1) [cytosol] -> ADP [cytosol] + H+ [cytosol] + Phosphate [cytosol] + Phosphatidylethanolamine (ditetradec-7-enoyl, n-C14:1) [periplasm]
   Genes: WP_035756834.1

54. Phosphatidylethanolamine transport via ABC system (n-C16:0, periplasm)
   ATP [cytosol] + H2O [cytosol] + Phosphatidylethanolamine (dihexadecanoyl, n-C16:0) [cytosol] -> ADP [cytosol] + H+ [cytosol] + Phosphate [cytosol] + Phosphatidylethanolamine (dihexadecanoyl, n-C16:0) [periplasm]
   Genes: WP_035756834.1

55. Phosphatidylethanolamine transport via ABC system (n-C16:1, periplasm)
   ATP [cytosol] + H2O [cytosol] + Phosphatidylethanolamine (dihexadec-9enoyl, n-C16:1) [cytosol] -> ADP [cytosol] + H+ [cytosol] + Phosphate [cytosol] + Phosphatidylethanolamine (dihexadec-9enoyl, n-C16:1) [periplasm]
   Genes: WP_035756834.1

56. Phosphatidylethanolamine transport via ABC system (n-C18:0, periplasm)
   ATP [cytosol] + H2O [cytosol] + Phosphatidylethanolamine (dioctadecanoyl, n-C18:0) [cytosol] -> ADP [cytosol] + H+ [cytosol] + Phosphate [cytosol] + Phosphatidylethanolamine (dioctadecanoyl, n-C18:0) [periplasm]
   Genes: WP_035756834.1

57. Phosphatidylethanolamine transport via ABC system (n-C18:1, periplasm)
   ATP [cytosol] + H2O [cytosol] + Phosphatidylethanolamine (dioctadec-11-enoyl, n-C18:1) [cytosol] -> ADP [cytosol] + H+ [cytosol] + Phosphate [cytosol] + Phosphatidylethanolamine (dioctadec-11-enoyl, n-C18:1) [periplasm]
   Genes: WP_035756834.1

58. Phosphatidylglycerol transport via ABC system (n-C12:0, periplasm)
   ATP [cytosol] + H2O [cytosol] + Phosphatidylglycerol (didodecanoyl, n-C12:0) [cytosol] -> ADP [cytosol] + H+ [cytosol] + Phosphate [cytosol] + Phosphatidylglycerol (didodecanoyl, n-C12:0) [periplasm]
   Genes: WP_035756834.1

59. Phosphatidylglycerol transport via ABC system (n-C14:0, periplasm)
   ATP [cytosol] + H2O [cytosol] + Phosphatidylglycerol (ditetradecanoyl, n-C14:0) [cytosol] -> ADP [cytosol] + H+ [cytosol] + Phosphate [cytosol] + Phosphatidylglycerol (ditetradecanoyl, n-C14:0) [periplasm]
   Genes: WP_035756834.1

60. Phosphatidylglycerol transport via ABC system (n-C14:1, periplasm)
   ATP [cytosol] + H2O [cytosol] + Phosphatidylglycerol (ditetradec-7-enoyl, n-C14:1) [cytosol] -> ADP [cytosol] + H+ [cytosol] + Phosphate [cytosol] + Phosphatidylglycerol (ditetradec-7-enoyl, n-C14:1) [periplasm]
   Genes: WP_035756834.1

61. Phosphatidylglycerol transport via ABC system (n-C16:0, periplasm)
   ATP [cytosol] + H2O [cytosol] + Phosphatidylglycerol (dihexadecanoyl, n-C16:0) [cytosol] -> ADP [cytosol] + H+ [cytosol] + Phosphate [cytosol] + Phosphatidylglycerol (dihexadecanoyl, n-C16:0) [periplasm]
   Genes: WP_035756834.1

62. Phosphatidylglycerol transport via ABC system (n-C16:1, periplasm)
   ATP [cytosol] + H2O [cytosol] + Phosphatidylglycerol (dihexadec-9-enoyl, n-C16:1) [cytosol] -> ADP [cytosol] + H+ [cytosol] + Phosphate [cytosol] + Phosphatidylglycerol (dihexadec-9-enoyl, n-C16:1) [periplasm]
   Genes: WP_035756834.1

63. Phosphatidylglycerol transport via ABC system (n-C18:0, periplasm)
   ATP [cytosol] + H2O [cytosol] + Phosphatidylglycerol (dioctadecanoyl, n-C18:0) [cytosol] -> ADP [cytosol] + H+ [cytosol] + Phosphate [cytosol] + Phosphatidylglycerol (dioctadecanoyl, n-C18:0) [periplasm]
   Genes: WP_035756834.1

64. Phosphatidylglycerol transport via ABC system (n-C18:1, periplasm)
   ATP [cytosol] + H2O [cytosol] + Phosphatidylglycerol (dioctadec-11-enoyl, n-C18:1) [cytosol] -> ADP [cytosol] + H+ [cytosol] + Phosphate [cytosol] + Phosphatidylglycerol (dioctadec-11-enoyl, n-C18:1) [periplasm]
   Genes: WP_035756834.1

65. Phosphatidylglycerophosphate transport via ABC system (n-C12:0, periplasm)
   ATP [cytosol] + H2O [cytosol] + Phosphatidylglycerophosphate (didodecanoyl, n-C12:0) [cytosol] -> ADP [cytosol] + H+ [cytosol] + Phosphate [cytosol] + Phosphatidylglycerophosphate (didodecanoyl, n-C12:0) [periplasm]
   Genes: WP_035756834.1

66. Phosphatidylglycerophosphate transport via ABC system (n-C14:0, periplasm)
   ATP [cytosol] + H2O [cytosol] + Phosphatidylglycerophosphate (ditetradecanoyl, n-C14:0) [cytosol] -> ADP [cytosol] + H+ [cytosol] + Phosphate [cytosol] + Phosphatidylglycerophosphate (ditetradecanoyl, n-C14:0) [periplasm]
   Genes: WP_035756834.1

67. Phosphatidylglycerophosphate transport via ABC system (n-C16:0, periplasm)
   ATP [cytosol] + H2O [cytosol] + Phosphatidylglycerophosphate (dihexadecanoyl, n-C16:0) [cytosol] -> ADP [cytosol] + H+ [cytosol] + Phosphate [cytosol] + Phosphatidylglycerophosphate (dihexadecanoyl, n-C16:0) [periplasm]
   Genes: WP_035756834.1

68. Phosphatidylglycerophosphate transport via ABC system (n-C18:0, periplasm)
   ATP [cytosol] + H2O [cytosol] + Phosphatidylglycerophosphate (dioctadecanoyl, n-C18:0) [cytosol] -> ADP [cytosol] + H+ [cytosol] + Phosphate [cytosol] + Phosphatidylglycerophosphate (dioctadecanoyl, n-C18:0) [periplasm]
   Genes: WP_035756834.1

69. Phosphatidylglycerophosphate transport via ABC system (n-C18:1, periplasm)
   ATP [cytosol] + H2O [cytosol] + Phosphatidylglycerophosphate (dioctadec-11-enoyl, n-C18:1) [cytosol] -> ADP [cytosol] + H+ [cytosol] + Phosphate [cytosol] + Phosphatidylglycerophosphate (dioctadec-11-enoyl, n-C18:1) [periplasm]
   Genes: WP_035756834.1

70. Protoheme transport via ABC system (periplasm), EC 3.6.3.41
   ATP [cytosol] + H2O [cytosol] + Protoheme [cytosol] -> ADP [cytosol] + H+ [cytosol] + Phosphate [cytosol] + Protoheme [periplasm]

71. L-proline reversible transport via proton symport (periplasm)
   H+ [periplasm] + L-Proline [periplasm] <-> H+ [cytosol] + L-Proline [cytosol]
   Genes: WP_084590397.1 or WP_084590458.1

72. Putrescine transport in via proton symport
   H+ [periplasm] + Putrescine [periplasm] -> H+ [cytosol] + Putrescine [cytosol]
   Genes: WP_083289516.1

73. Salmochelin S4 transport via ABC system periplasm
   ATP [cytosol] + H2O [cytosol] + Salmochelin-S4 [cytosol] -> ADP [cytosol] + H+ [cytosol] + Phosphate [cytosol] + Salmochelin-S4 [periplasm]
   Genes: WP_035755056.1

74. Shikimate transport in via proton symport (periplasm)
   H+ [periplasm] + Shikimate [periplasm] -> H+ [cytosol] + Shikimate [cytosol]
   Genes: WP_035756174.1

75. Spermidine transport out via proton antiport (periplasm)
   Spermidine [cytosol] + H+ [periplasm] -> H+ [cytosol] + Spermidine [periplasm]
   Genes: WP_035757985.1 and WP_035757987.1

76. Uracil transport in via proton symport (periplasm)
   H+ [periplasm] + Uracil [periplasm] -> H+ [cytosol] + Uracil [cytosol]
   Genes: WP_035756024.1

77. Arsenate reversible transport via symport (periplasm)
   H+ [periplasm] + Arsenate [periplasm] <-> Arsenate [cytosol] + H+ [cytosol]
   Genes: WP_052048605.1

78. Arsenate transporter via sodium antiport (periplasm)
   Arsenate [cytosol] + Sodium [periplasm] -> Sodium [cytosol] + Arsenate [periplasm]

79. D-carnitine outward transport (H+ antiport)
   D-Carnitine [periplasm] + H+ [periplasm] <-> D-Carnitine [cytosol] + H+ [cytosol]
   Genes: WP_084590397.1

80. L-carnitine/D-carnitine antiporter (periplasm)
   D-Carnitine [cytosol] + L-Carnitine [periplasm] -> L-Carnitine [cytosol] + D-Carnitine [periplasm]

81. L-lysine transport via ABC system (periplasm), EC 3.6.3.21
   ATP [cytosol] + H2O [cytosol] + L-Lysine [periplasm] -> ADP [cytosol] + H+ [cytosol] + L-Lysine [cytosol] + Phosphate [cytosol]
   Genes: WP_052048423.1 and WP_084590526.1

82. L-lysine transport out via proton antiport (cytoplasm to periplasm)
   L-Lysine [cytosol] + H+ [periplasm] -> H+ [cytosol] + L-Lysine [periplasm]

83. L-lysine transport in via proton symport (periplasm)
   H+ [periplasm] + L-Lysine [periplasm] -> H+ [cytosol] + L-Lysine [cytosol]
   Genes: WP_052048653.1

84. L-threonine efflux transport via proton antiport (periplasm)
   L-Threonine [cytosol] + H+ [periplasm] -> H+ [cytosol] + L-Threonine [periplasm]
   Genes: WP_035755781.1

85. L-threonine  via sodium symport (periplasm)
   Sodium [periplasm] + L-Threonine [periplasm] -> Sodium [cytosol] + L-Threonine [cytosol]

Genes: WP_084590354.1, WP_052048541.1, WP_052048423.1, WP_084590526.1, WP_052048605.1, WP_052048496.1, WP_084590397.1, WP_035755056.1, WP_052048237.1, WP_052048521.1, WP_084590474.1, WP_070491741.1, WP_052048653.1, WP_035756834.1, WP_084590458.1, WP_083289516.1, WP_035756174.1, WP_035757985.1, WP_035757987.1, WP_035755781.1, WP_035756024.1

Subsystem: Transport, Inner Membrane